A KEGG organism pathway
Organism: Streptomyces finlayi (Prokaryotes > Bacteria > Actinomycetota > Streptomyces) (part 6 of 8)
Genes are placed on KEGG's reference pathway by orthology. The organism may not use every step.

Further reactions
Acyl-carrier protein <=> Pantetheine 4'-phosphate. Acyl-carrier protein + H2O <=> Pantetheine 4'-phosphate + Apo-[acyl-carrier protein] (R01623, EC 3.1.4.14). Catalysed by [acyl-carrier-protein] phosphodiesterase: F0344_20070.
Hexadecanoyl-[acp] <=> Hexadecenoyl-[acyl-carrier protein]. Hexadecanoyl-[acp] + 2 Reduced ferredoxin + Oxygen + 2 H+ <=> Hexadecenoyl-[acyl-carrier protein] + 2 Oxidized ferredoxin + 2 H2O (R08161, EC 1.14.19.2). Catalysed by acyl-[acyl-carrier protein] desaturase: F0344_02895.
Malonyl-CoA <=> 3-Hydroxyhexadeca-4,6,8,10,12,14-hexaenoyl-[acp]. 8 Malonyl-CoA + 7 NADPH + 7 H+ + Acyl-carrier protein <=> 3-Hydroxyhexadeca-4,6,8,10,12,14-hexaenoyl-[acp] + 8 CoA + 8 CO2 + 6 H2O + 7 NADP+ (R11435). Catalysed by enediyne polyketide synthase: F0344_34710.
Acetoacetyl-CoA <=> Acetoacetate. ATP + Acetoacetate + CoA <=> AMP + Diphosphate + Acetoacetyl-CoA (R01357, EC 6.2.1.16). Catalysed by acetoacetyl-CoA synthetase: F0344_31500.
Acetoacetyl-CoA <=> (S)-3-Hydroxybutanoyl-CoA. (S)-3-Hydroxybutanoyl-CoA + NADP+ <=> Acetoacetyl-CoA + NADPH + H+ (R01976, EC 1.1.1.157). Catalysed by 3-hydroxybutyryl-CoA dehydrogenase: F0344_03840, F0344_04985, F0344_09885, F0344_30575.
(S)-3-Hydroxybutanoyl-CoA <=> (R)-3-Hydroxybutanoyl-CoA (R03276, EC 5.1.2.3). Catalysed by 3-hydroxyacyl-CoA dehydrogenase / enoyl-CoA hydratase / 3-hydroxybutyryl-CoA epimerase: F0344_02845.
Butanoyl-CoA <=> Crotonoyl-CoA. Butanoyl-CoA + NADP+ <=> Crotonoyl-CoA + NADPH + H+ (R09738, EC 1.3.1.86). Catalysed by crotonyl-CoA reductase: ccrA (F0344_03860).
3-Oxopropanoate <=> beta-Alanine. beta-Alanine + 2-Oxoglutarate <=> 3-Oxopropanoate + L-Glutamate (R00908, EC 2.6.1.19, 2.6.1.55). Catalysed by 4-aminobutyrate aminotransferase: F0344_04075; 4-aminobutyrate aminotransferase / (S)-3-amino-2-methylpropionate transaminase / 5-aminovalerate transaminase: gabT; taurine---2-oxoglutarate transaminase: F0344_19065.
Propanoyl-CoA <=> Propanoyl phosphate. Propanoyl-CoA + Orthophosphate <=> Propanoyl phosphate + CoA (R00921, EC 2.3.1.8). Catalysed by phosphate acetyltransferase: F0344_09685.
Methylmalonate <=> (R)-Methylmalonyl-CoA. Methylmalonate + CoA + ATP <=> (R)-Methylmalonyl-CoA + AMP + Diphosphate (R03383, EC 6.2.1.-). Catalysed by malonyl-CoA/methylmalonyl-CoA synthetase: F0344_26130.
Propanoyl-CoA <=> 2-Methylacetoacetyl-CoA. Propanoyl-CoA + Acetyl-CoA <=> CoA + 2-Methylacetoacetyl-CoA (R00927, EC 2.3.1.16). Catalysed by acetyl-CoA acyltransferase: F0344_26620, F0344_28320, F0344_05550, F0344_26840.
Propanoyl-CoA <=> Enzyme N6-(S-propyldihydrolipoyl)lysine. Propanoyl-CoA + Enzyme N6-(dihydrolipoyl)lysine <=> CoA + Enzyme N6-(S-propyldihydrolipoyl)lysine (R10998, EC 2.3.1.168). Catalysed by 2-oxoisovalerate dehydrogenase E2 component (dihydrolipoyl transacylase): F0344_18145, F0344_18230.
L-Glutamate <=> L-Glutamine. L-Glutamine + H2O <=> L-Glutamate + Ammonia (R00256, EC 3.5.1.2, 6.3.5.5). Catalysed by glutaminase: glsA (F0344_33545); carbamoyl-phosphate synthase large subunit: carB; carbamoyl-phosphate synthase small subunit: carA; phosphoribosylformylglycinamidine synthase subunit PurQ / glutaminase: purQ.
L-Glutamate <=> D-Glutamate (R00260, EC 5.1.1.3). Catalysed by glutamate racemase: F0344_32785.
2-Oxoglutarate <=> L-Glutamate. 2 L-Glutamate + NADP+ <=> L-Glutamine + 2-Oxoglutarate + NADPH + H+ (R00114, EC 1.4.1.13). Catalysed by glutamate synthase (NADPH) large chain: gltB; glutamate synthase (NADPH) small chain: gltD.
L-Glutamate <=> (S)-1-Pyrroline-5-carboxylate. (S)-1-Pyrroline-5-carboxylate + NAD+ + 2 H2O <=> L-Glutamate + NADH + H+ (R00707, EC 1.2.1.88). Catalysed by 1-pyrroline-5-carboxylate dehydrogenase: pruA.
2-Oxoglutarate <=> L-Glutamate. L-Glutamate + NAD+ + H2O <=> 2-Oxoglutarate + Ammonia + NADH + H+ (R00243, EC 1.4.1.2, 1.4.1.3). Catalysed by glutamate dehydrogenase (NAD(P)+): F0344_02605; glutamate dehydrogenase: F0344_22460.
Glycine + 2-Oxoglutarate <=> Glyoxylate + L-Glutamate. Glycine + H2O + Oxygen <=> Glyoxylate + Ammonia + Hydrogen peroxide (R00366, EC 1.4.3.3). Catalysed by D-amino-acid oxidase: F0344_02810.
Glyoxylate <=> 2-Hydroxy-3-oxopropanoate. 2 Glyoxylate <=> 2-Hydroxy-3-oxopropanoate + CO2 (R00013, EC 4.1.1.47). Catalysed by tartronate-semialdehyde synthase: gcl (F0344_04490).
(4R)-4-Hydroxy-2-oxoglutarate <=> L-erythro-4-Hydroxyglutamate. L-erythro-4-Hydroxyglutamate + 2-Oxoglutarate <=> (4R)-4-Hydroxy-2-oxoglutarate + L-Glutamate (R05052, EC 2.6.1.1). Catalysed by aspartate aminotransferase: F0344_14060.
L-erythro-4-Hydroxyglutamate <=> L-1-Pyrroline-3-hydroxy-5-carboxylate. L-1-Pyrroline-3-hydroxy-5-carboxylate + NAD+ + 2 H2O <=> L-erythro-4-Hydroxyglutamate + NADH + H+ (R04444, EC 1.2.1.88). Catalysed by 1-pyrroline-5-carboxylate dehydrogenase: pruA.
L-erythro-4-Hydroxyglutamate <=> L-1-Pyrroline-3-hydroxy-5-carboxylate. L-1-Pyrroline-3-hydroxy-5-carboxylate + NADP+ + 2 H2O <=> L-erythro-4-Hydroxyglutamate + NADPH + H+ (R04445, EC 1.2.1.88). Catalysed by 1-pyrroline-5-carboxylate dehydrogenase: pruA.
L-erythro-4-Hydroxyglutamate <=> L-4-Hydroxyglutamate semialdehyde. L-erythro-4-Hydroxyglutamate + NADH + H+ <=> L-4-Hydroxyglutamate semialdehyde + NAD+ + H2O (R05051, EC 1.2.1.88). Catalysed by 1-pyrroline-5-carboxylate dehydrogenase: pruA.
Glyoxylate <=> Glycolate. Glycolate + Acceptor <=> Glyoxylate + Reduced acceptor (R00476, EC 1.1.99.14). Catalysed by glycolate dehydrogenase FAD-linked subunit: F0344_22835, F0344_35075.
Hydroxypyruvate <=> 2-Hydroxy-3-oxopropanoate (R01394, EC 5.3.1.22). Catalysed by hydroxypyruvate isomerase: F0344_04475.
Glycine <=> L-2-Amino-3-oxobutanoic acid. Acetyl-CoA + Glycine <=> CoA + L-2-Amino-3-oxobutanoic acid (R00371, EC 2.3.1.29). Catalysed by glycine C-acetyltransferase: F0344_05200.
Glycine <=> L-Threonine. L-Threonine <=> Glycine + Acetaldehyde (R00751, EC 4.1.2.48). Catalysed by threonine aldolase: F0344_32620.
L-Threonine <=> L-2-Amino-3-oxobutanoic acid. L-Threonine + NAD+ <=> L-2-Amino-3-oxobutanoic acid + NADH + H+ (R01465, EC 1.1.1.103). Catalysed by threonine 3-dehydrogenase: F0344_05205.
Ammonia <=> Carbamoyl phosphate. ATP + Ammonia + HCO3- <=> ADP + Carbamoyl phosphate + H2O (R00150, EC 2.7.2.2). Catalysed by carbamate kinase: arcC (F0344_01000).
Acetate <=> Acetyl-CoA. ATP + Acetate + CoA <=> ADP + Acetyl-CoA + Orthophosphate (R00229, EC 6.2.1.13). Catalysed by acetate---CoA ligase (ADP-forming): F0344_14645.
Acetate <=> Acetyl adenylate. ATP + Acetate <=> Diphosphate + Acetyl adenylate (R00316, EC 6.2.1.1). Catalysed by acetyl-CoA synthetase: acsA, F0344_04515, acs.
Acetyl adenylate <=> Acetyl-CoA. Acetyl adenylate + CoA <=> AMP + Acetyl-CoA (R00236, EC 6.2.1.1). Catalysed by acetyl-CoA synthetase: acsA, F0344_04515, acs.
Acetaldehyde <=> Acetate. Acetaldehyde + NAD+ + H2O <=> Acetate + NADH + H+ (R00710, EC 1.2.1.3). Catalysed by aldehyde dehydrogenase (NAD+): F0344_12870, F0344_20130, F0344_26720, F0344_29880, F0344_31245.
Acetyl phosphate <=> Acetate. Acetyl phosphate + H2O <=> Acetate + Orthophosphate (R00317, EC 3.6.1.7). Catalysed by acylphosphatase: F0344_08855.
Pyruvate <=> Acetyl-CoA. Acetyl-CoA + Formate <=> CoA + Pyruvate (R00212, EC 2.3.1.54). Catalysed by formate C-acetyltransferase: pflB (F0344_06465).
Pyruvate <=> (R)-Lactate. (R)-Lactate + NAD+ <=> Pyruvate + NADH + H+ (R00704, EC 1.1.1.28). Catalysed by D-lactate dehydrogenase: F0344_27770.
Pyruvate <=> L-Cysteine. L-Cysteine + H2O <=> Hydrogen sulfide + Pyruvate + Ammonia (R00782, EC 4.4.1.1, 4.4.1.28). Catalysed by cystathionine gamma-lyase: F0344_17600; L-cysteine desulfidase: F0344_32730.
L-Cystine <=> Thiocysteine. L-Cystine + H2O <=> Pyruvate + Ammonia + Thiocysteine (R02408, EC 4.4.1.1). Catalysed by cystathionine gamma-lyase: F0344_17600.
L-Cysteate <=> 3-Sulfopyruvate. L-Cysteate + 2-Oxoglutarate <=> 3-Sulfopyruvate + L-Glutamate (R02433, EC 2.6.1.1). Catalysed by aspartate aminotransferase: F0344_14060.
D-Alanine <=> D-Alanyl-D-alanine. ATP + 2 D-Alanine <=> ADP + Orthophosphate + D-Alanyl-D-alanine (R01150, EC 6.3.2.4). Catalysed by D-alanine-D-alanine ligase: F0344_08965.
Pyruvate <=> Mercaptopyruvate. Mercaptopyruvate + Thioredoxin <=> Hydrogen sulfide + Pyruvate + Thioredoxin disulfide (R03105, EC 2.8.1.2). Catalysed by thiosulfate/3-mercaptopyruvate sulfurtransferase: F0344_06910, F0344_15875, F0344_20075.
Pyruvate <=> Acetate. Pyruvate + Ubiquinone + H2O <=> Acetate + Ubiquinol + CO2 (R03145, EC 1.2.5.1). Catalysed by pyruvate dehydrogenase (quinone): F0344_04645.
3-Sulfinylpyruvate <=> 3-Sulfino-L-alanine. 3-Sulfino-L-alanine + 2-Oxoglutarate <=> 3-Sulfinylpyruvate + L-Glutamate (R02619, EC 2.6.1.1). Catalysed by aspartate aminotransferase: F0344_14060.
L-Cysteine + [Enzyme]-cysteine <=> [Enzyme]-S-sulfanylcysteine. [Enzyme]-cysteine + L-Cysteine <=> [Enzyme]-S-sulfanylcysteine + L-Alanine (R07460, EC 2.8.1.7). Catalysed by cysteine desulfurase: F0344_09370, F0344_27605.
3-Sulfino-L-alanine <=> Hypotaurine. 3-Sulfino-L-alanine <=> Hypotaurine + CO2 (R02466, EC 4.1.1.15). Catalysed by glutamate decarboxylase: F0344_20155.
Taurine <=> L-Cysteate. L-Cysteate <=> Taurine + CO2 (R01682, EC 4.1.1.15). Catalysed by glutamate decarboxylase: F0344_20155.
Taurine <=> Sulfoacetaldehyde. Taurine + 2-Oxoglutarate <=> Sulfoacetaldehyde + L-Glutamate (R01684, EC 2.6.1.55). Catalysed by taurine---2-oxoglutarate transaminase: F0344_19065.
Mercaptopyruvate <=> L-Cysteine. L-Cysteine + 2-Oxoglutarate <=> Mercaptopyruvate + Glutamate (R00896, EC 2.6.1.1). Catalysed by aspartate aminotransferase: F0344_14060.
Phosphoenolpyruvate <=> Pyruvate. Nucleoside triphosphate + Pyruvate <=> NDP + Phosphoenolpyruvate (R02320, EC 2.7.1.40). Catalysed by pyruvate kinase: pyk.
Phosphoenolpyruvate <=> Enolpyruvoyl-2-diphospho-5'-guanosine. Phosphoenolpyruvate + GTP <=> Enolpyruvoyl-2-diphospho-5'-guanosine + Diphosphate (R12646, EC 2.7.7.105). Catalysed by 2-phospho-L-lactate/phosphoenolpyruvate guanylyltransferase: cofC.
Enolpyruvoyl-2-diphospho-5'-guanosine <=> Dehydro coenzyme F420-0. Enolpyruvoyl-2-diphospho-5'-guanosine + 7,8-Didemethyl-8-hydroxy-5-deazariboflavin <=> GMP + Dehydro coenzyme F420-0 (R12648, EC 2.7.8.28). Catalysed by LPPG:FO 2-phospho-L-lactate transferase: F0344_22270.
Dehydro coenzyme F420-0 <=> Coenzyme F420-0. Coenzyme F420-0 + FMN <=> Dehydro coenzyme F420-0 + Reduced FMN (R12720, EC 1.3.8.17). Catalysed by dehydro coenzyme F420 reductase / coenzyme F420-0:L-glutamate ligase / coenzyme F420-1:gamma-L-glutamate ligase: F0344_22265.
Oxaloacetate <=> L-Aspartate. L-Aspartate + H2O + Oxygen <=> Oxaloacetate + Ammonia + Hydrogen peroxide (R00357, EC 1.4.3.16). Catalysed by L-aspartate oxidase: F0344_20300.
2-Oxoglutarate <=> Succinyl-CoA. 2-Oxoglutarate + CoA + NAD+ <=> Succinyl-CoA + CO2 + NADH + H+ (R08549, EC 1.2.1.105). Catalysed by dihydrolipoyl dehydrogenase: lpdA; multifunctional 2-oxoglutarate metabolism enzyme: F0344_10440.
D-Glutamate <=> D-Glutamine. D-Glutamine + H2O <=> D-Glutamate + Ammonia (R01579, EC 3.5.1.2). Catalysed by glutaminase: glsA; phosphoribosylformylglycinamidine synthase subunit PurQ / glutaminase: purQ.
(3S)-Citramalyl-CoA <=> Itaconyl-CoA. (3S)-Citramalyl-CoA <=> Itaconyl-CoA + H2O (R02491, EC 4.2.1.56). Catalysed by itaconyl-CoA hydratase: F0344_13485.
(3S)-Citramalyl-CoA <=> (S)-2-Methylmalate. Succinyl-CoA + (S)-2-Methylmalate <=> Succinate + (3S)-Citramalyl-CoA (R03154, EC 2.8.3.22). Catalysed by itaconate CoA-transferase: F0344_29810.
trans,trans-Farnesyl diphosphate <=> (1E,4S,5E,7R)-Germacra-1(10),5-dien-11-ol. trans,trans-Farnesyl diphosphate + H2O <=> (1E,4S,5E,7R)-Germacra-1(10),5-dien-11-ol + Diphosphate (R07647, EC 4.2.3.22). Catalysed by germacradienol/geosmin synthase: F0344_33695.
2-Methylpropanoyl-CoA <=> 2-Methylprop-2-enoyl-CoA. 2-Methylpropanoyl-CoA + Acceptor <=> 2-Methylprop-2-enoyl-CoA + Reduced acceptor (R02661, EC 1.3.8.5, 1.3.8.7). Catalysed by acyl-CoA dehydrogenase: F0344_06140, F0344_29965; short-chain 2-methylacyl-CoA dehydrogenase: F0344_23460.
2-Methylprop-2-enoyl-CoA <=> (S)-3-Hydroxyisobutyryl-CoA. 2-Methylprop-2-enoyl-CoA + H2O <=> (S)-3-Hydroxyisobutyryl-CoA (R04224, EC 4.2.1.17). Catalysed by enoyl-CoA hydratase: F0344_09545, F0344_11625; 3-hydroxyacyl-CoA dehydrogenase / enoyl-CoA hydratase / 3-hydroxybutyryl-CoA epimerase: F0344_02845.
(S)-3-Hydroxyisobutyrate <=> (S)-Methylmalonate semialdehyde. (S)-3-Hydroxyisobutyrate + NAD+ <=> (S)-Methylmalonate semialdehyde + NADH + H+ (R05066, EC 1.1.1.31). Catalysed by 3-hydroxyisobutyrate dehydrogenase: F0344_33265.
(S)-Methylmalonate semialdehyde <=> Propanoyl-CoA. (S)-Methylmalonate semialdehyde + CoA + NAD+ <=> Propanoyl-CoA + CO2 + NADH + H+ (R00935, EC 1.2.1.27). Catalysed by malonate-semialdehyde dehydrogenase (acetylating) / methylmalonate-semialdehyde dehydrogenase: mmsA.
(S)-Methylmalonate semialdehyde <=> Methylmalonate. (S)-Methylmalonate semialdehyde + NAD+ + H2O <=> Methylmalonate + NADH + H+ (R03869, EC 1.2.1.3). Catalysed by aldehyde dehydrogenase (NAD+): F0344_12870, F0344_20130, F0344_26720, F0344_29880, F0344_31245.
(S)-Methylmalonate semialdehyde <=> L-3-Aminoisobutanoate. L-3-Aminoisobutanoate + 2-Oxoglutarate <=> (S)-Methylmalonate semialdehyde + L-Glutamate (R04188, EC 2.6.1.22). Catalysed by 4-aminobutyrate aminotransferase / (S)-3-amino-2-methylpropionate transaminase / 5-aminovalerate transaminase: gabT.
2-Methylpropanoyl-CoA <=> [Dihydrolipoyllysine-residue (2-methylpropanoyl)transferase] S-(2-methylpropanoyl)dihydrolipoyllysine. 2-Methylpropanoyl-CoA + Enzyme N6-(dihydrolipoyl)lysine <=> CoA + [Dihydrolipoyllysine-residue (2-methylpropanoyl)transferase] S-(2-methylpropanoyl)dihydrolipoyllysine (R02662, EC 2.3.1.168). Catalysed by 2-oxoisovalerate dehydrogenase E2 component (dihydrolipoyl transacylase): F0344_18145, F0344_18230.
Phenylpyruvate <=> 2-Hydroxyphenylacetate. Phenylpyruvate + Oxygen <=> 2-Hydroxyphenylacetate + CO2 (R01372, EC 1.13.11.27). Catalysed by 4-hydroxyphenylpyruvate dioxygenase: hppD.
2-Phenylacetamide <=> Phenylacetic acid. 2-Phenylacetamide + H2O <=> Phenylacetic acid + Ammonia (R02540, EC 3.5.1.4). Catalysed by amidase: F0344_04050, F0344_07605, F0344_24360.
Maleylpyruvate <=> 3-Fumarylpyruvate (R03868, EC 5.2.1.4). Catalysed by maleylpyruvate isomerase: F0344_28645.
L-Phenylalanine <=> 2-Phenylacetamide. L-Phenylalanine + Oxygen <=> 2-Phenylacetamide + CO2 (R00698, EC 1.11.1.21). Catalysed by catalase-peroxidase: katG (F0344_33960).
L-Tyrosine + 3,4-Dihydroxy-L-phenylalanine <=> Dopaquinone. 3,4-Dihydroxy-L-phenylalanine + L-Tyrosine + Oxygen <=> Dopaquinone + 3,4-Dihydroxy-L-phenylalanine + H2O (R02078, EC 1.14.18.1). Catalysed by tyrosinase: F0344_06005.
3-(4-Hydroxyphenyl)pyruvate <=> (S)-4-Hydroxymandelate. 3-(4-Hydroxyphenyl)pyruvate + Oxygen <=> (S)-4-Hydroxymandelate + CO2 (R06632, EC 1.13.11.46). Catalysed by 4-hydroxymandelate synthase: hppD (F0344_35060).
4-Hydroxyphenylglyoxylate <=> L-4-Hydroxyphenylglycine. 4-Hydroxyphenylglyoxylate + L-Tyrosine <=> L-4-Hydroxyphenylglycine + 3-(4-Hydroxyphenyl)pyruvate (R06626, EC 2.6.1.103). Catalysed by (S)-3,5-dihydroxyphenylglycine transaminase: F0344_35085.
Mandelonitrile <=> Prunasin. Prunasin + H2O <=> Mandelonitrile + D-Glucose (R02558, EC 3.2.1.21). Catalysed by beta-glucosidase: F0344_03235, F0344_09155, F0344_26220; beta-glucosidase: F0344_11550, F0344_23360, F0344_34000.
Prunasin <=> Amygdalin. Prunasin + D-Glucose <=> Amygdalin + H2O (R02985, EC 3.2.1.21). Catalysed by beta-glucosidase: F0344_03235, F0344_09155, F0344_26220; beta-glucosidase: F0344_11550, F0344_23360, F0344_34000.
Quercetin <=> Isoquercitrin. Isoquercitrin + H2O <=> Quercetin + beta-D-Glucose (R13065, EC 3.2.1.21). Catalysed by beta-glucosidase: F0344_03235, F0344_09155, F0344_26220; beta-glucosidase: F0344_11550, F0344_23360, F0344_34000.
4-Coumaryl alcohol <=> p-Hydroxyphenyl lignin (R04007, EC 1.11.1.21). Catalysed by catalase-peroxidase: katG.
Coniferyl alcohol <=> Guaiacyl lignin (R02596, EC 1.11.1.21). Catalysed by catalase-peroxidase: katG.
Sinapyl alcohol <=> Syringyl lignin (R03919, EC 1.11.1.21). Catalysed by catalase-peroxidase: katG.
Itaconate <=> Itaconyl-CoA. ATP + Itaconate + CoA <=> ADP + Orthophosphate + Itaconyl-CoA (R02404, EC 6.2.1.5). Catalysed by succinyl-CoA synthetase alpha subunit: sucD; succinyl-CoA synthetase beta subunit: sucC.
Itaconate <=> Itaconyl-CoA. Succinyl-CoA + Itaconate <=> Succinate + Itaconyl-CoA (R02407, EC 2.8.3.-). Catalysed by itaconate CoA-transferase: F0344_29810.
2-Deoxy-5-keto-D-gluconic acid 6-phosphate <=> 2-Deoxy-5-keto-D-gluconic acid. 2-Deoxy-5-keto-D-gluconic acid + ATP <=> 2-Deoxy-5-keto-D-gluconic acid 6-phosphate + ADP (R05661, EC 2.7.1.92). Catalysed by 5-dehydro-2-deoxygluconokinase: iolC (F0344_23700).
D-Fructose 6-phosphate <=> D-Fructose 1,6-bisphosphate. Diphosphate + D-Fructose 6-phosphate <=> Orthophosphate + D-Fructose 1,6-bisphosphate (R00764, EC 2.7.1.90). Catalysed by ATP-dependent phosphofructokinase / diphosphate-dependent phosphofructokinase: F0344_09680, F0344_32150.
D-Ribulose 5-phosphate <=> D-Ribitol 5-phosphate. D-Ribitol 5-phosphate + NADP+ <=> D-Ribulose 5-phosphate + NADPH + H+ (R01525, EC 1.1.1.405). Catalysed by ribitol-5-phosphate 2-dehydrogenase (NADP+) / D-ribitol-5-phosphate cytidylyltransferase: F0344_25070.
GTP <=> Guanosine 3'-diphosphate 5'-triphosphate. ATP + GTP <=> AMP + Guanosine 3'-diphosphate 5'-triphosphate (R00429, EC 2.7.6.5). Catalysed by GTP diphosphokinase / guanosine-3',5'-bis(diphosphate) 3'-diphosphatase: F0344_07175, F0344_31015.
Guanosine 3'-diphosphate 5'-triphosphate <=> Guanosine 3',5'-bis(diphosphate). Guanosine 3'-diphosphate 5'-triphosphate + H2O <=> Guanosine 3',5'-bis(diphosphate) + Orthophosphate (R03409, EC 3.6.1.11, 3.6.1.40). Catalysed by exopolyphosphatase / guanosine-5'-triphosphate,3'-diphosphate pyrophosphatase: F0344_20435, F0344_21895.
Guanosine 3',5'-bis(diphosphate) <=> GDP. Guanosine 3',5'-bis(diphosphate) + H2O <=> GDP + Diphosphate (R00336, EC 3.1.7.2). Catalysed by GTP diphosphokinase / guanosine-3',5'-bis(diphosphate) 3'-diphosphatase: F0344_07175, F0344_31015.
GDP <=> GTP. GTP + Pyruvate <=> GDP + Phosphoenolpyruvate (R00430, EC 2.7.1.40). Catalysed by pyruvate kinase: pyk.
GTP <=> 3',5'-Cyclic GMP. GTP <=> 3',5'-Cyclic GMP + Diphosphate (R00434, EC 4.6.1.1). Catalysed by adenylate cyclase: F0344_12790; adenylate cyclase, class 2: F0344_16225.
Guanine <=> GMP. GMP + Diphosphate <=> Guanine + 5-Phospho-alpha-D-ribose 1-diphosphate (R01229, EC 2.4.2.8). Catalysed by hypoxanthine phosphoribosyltransferase: hpt (F0344_20200).
Xanthine <=> Xanthosine 5'-phosphate. Xanthosine 5'-phosphate + Diphosphate <=> Xanthine + 5-Phospho-alpha-D-ribose 1-diphosphate (R02142, EC 2.4.2.8). Catalysed by hypoxanthine phosphoribosyltransferase: hpt.
Xanthosine 5'-phosphate <=> Xanthosine. Xanthosine 5'-phosphate + H2O <=> Xanthosine + Orthophosphate (R02719, EC 3.1.3.5). Catalysed by 5'-nucleotidase: F0344_15935; 5'-nucleotidase: F0344_23185.
Xanthosine <=> Xanthine. Xanthosine + Orthophosphate <=> Xanthine + alpha-D-Ribose 1-phosphate (R02297, EC 2.4.2.1). Catalysed by purine-nucleoside phosphorylase: F0344_12845.
dGTP <=> dGMP. dGTP + H2O <=> dGMP + Diphosphate (R01855, EC 3.6.1.-). Catalysed by XTP/dITP diphosphohydrolase: rdgB (F0344_22940).
dGTP <=> Deoxyguanosine. dGTP + H2O <=> Deoxyguanosine + Triphosphate (R01856, EC 3.1.5.1). Catalysed by dGTPase: F0344_25545.
Deoxyguanosine <=> dGMP. dGMP + H2O <=> Deoxyguanosine + Orthophosphate (R01968, EC 3.1.3.5). Catalysed by 5'-nucleotidase: F0344_15935; 5'-nucleotidase: F0344_23185.
Deoxyguanosine <=> Guanine. Deoxyguanosine + Orthophosphate <=> Guanine + 2-Deoxy-D-ribose 1-phosphate (R01969, EC 2.4.2.1). Catalysed by purine-nucleoside phosphorylase: F0344_12845.
Tetrahydrofolate <=> 10-Formyltetrahydrofolate. 10-Formyltetrahydrofolate + H2O <=> Formate + Tetrahydrofolate (R00944, EC 3.5.1.10). Catalysed by formyltetrahydrofolate deformylase: purU (F0344_14750).
Folinic acid <=> 5,10-Methenyltetrahydrofolate. ATP + Folinic acid + H+ <=> ADP + Orthophosphate + 5,10-Methenyltetrahydrofolate (R02301, EC 6.3.3.2). Catalysed by 5-formyltetrahydrofolate cyclo-ligase: F0344_21400.
Tetrahydrofolate <=> 10-Formyltetrahydrofolate. L-Methionyl-tRNA + 10-Formyltetrahydrofolate <=> Tetrahydrofolate + N-Formylmethionyl-tRNA (R03940, EC 2.1.2.9). Catalysed by methionyl-tRNA formyltransferase: F0344_31215.
Tetrahydrofolate <=> 5,10-Methenyltetrahydrofolate. 5'-Phosphoribosylglycinamide + 5,10-Methenyltetrahydrofolate + H2O <=> 5'-Phosphoribosyl-N-formylglycinamide + Tetrahydrofolate (R04326, EC 2.1.2.2). Catalysed by phosphoribosylglycinamide formyltransferase 1: F0344_13360.
Thiosulfate <=> Sulfite. Thiosulfate + Cyanide ion <=> Sulfite + Thiocyanate (R01931, EC 2.8.1.1). Catalysed by thiosulfate/3-mercaptopyruvate sulfurtransferase: F0344_06910, F0344_15875, F0344_20075.
Adenylyl sulfate <=> P1,P4-Bis(5'-adenosyl)tetraphosphate. Adenylyl sulfate + ATP <=> Sulfate + P1,P4-Bis(5'-adenosyl)tetraphosphate (R01618, EC 2.7.7.53). Catalysed by ATP adenylyltransferase: F0344_30930.
AMP <=> Adenosine. ATP + Adenosine <=> ADP + AMP (R00185, EC 2.7.1.20). Catalysed by adenosine kinase: F0344_27600.
Adenosine <=> Adenine. Adenosine + Orthophosphate <=> Adenine + alpha-D-Ribose 1-phosphate (R01561, EC 2.4.2.1). Catalysed by purine-nucleoside phosphorylase: F0344_12845; purine-nucleoside/S-methyl-5'-thioadenosine phosphorylase / adenosine deaminase: pgeF.
AMP <=> Adenine. AMP + Diphosphate <=> Adenine + 5-Phospho-alpha-D-ribose 1-diphosphate (R00190, EC 2.4.2.7). Catalysed by adenine phosphoribosyltransferase: F0344_31010.
P1,P4-Bis(5'-adenosyl)tetraphosphate <=> ADP. ADP + ATP <=> Orthophosphate + P1,P4-Bis(5'-adenosyl)tetraphosphate (R00126, EC 2.7.7.53). Catalysed by ATP adenylyltransferase: F0344_30930.
ATP <=> 3',5'-Cyclic AMP. ATP <=> 3',5'-Cyclic AMP + Diphosphate (R00089, EC 4.6.1.1). Catalysed by adenylate cyclase: F0344_12790; adenylate cyclase, class 2: F0344_16225.
dATP <=> dADP. dATP + Pyruvate <=> dADP + Phosphoenolpyruvate (R01138, EC 2.7.1.40). Catalysed by pyruvate kinase: pyk.
dADP <=> dAMP. ATP + dAMP <=> ADP + dADP (R01547, EC 2.7.4.3). Catalysed by adenylate kinase: F0344_07340, F0344_13845.
dAMP <=> Deoxyadenosine. dAMP + H2O <=> Deoxyadenosine + Orthophosphate (R02088, EC 3.1.3.5). Catalysed by 5'-nucleotidase: F0344_15935; 5'-nucleotidase: F0344_23185.
Deoxyadenosine <=> Deoxyinosine. Deoxyadenosine + H2O <=> Deoxyinosine + Ammonia (R02556, EC 3.5.4.4). Catalysed by adenosine deaminase: F0344_12925, F0344_14065.
Deoxyadenosine <=> Adenine. Deoxyadenosine + Orthophosphate <=> Adenine + 2-Deoxy-D-ribose 1-phosphate (R02557, EC 2.4.2.1). Catalysed by purine-nucleoside phosphorylase: F0344_12845.
Methanesulfonic acid <=> Sulfite. Methanesulfonic acid + Reduced FMN + Oxygen <=> FMN + Sulfite + H2O + Formaldehyde (R10206, EC 1.14.14.34, 1.14.14.5). Catalysed by FMN reductase: F0344_18395.
L-Methionine <=> Methanethiol. L-Methionine + H2O <=> Methanethiol + Ammonia + 2-Oxobutanoate (R00654, EC 4.4.1.11). Catalysed by methionine-gamma-lyase: F0344_31930.
Cob(I)yrinate a,c diamide <=> Adenosyl cobyrinate a,c diamide. Cob(I)yrinate a,c diamide + ATP <=> Adenosyl cobyrinate a,c diamide + Triphosphate (R05220, EC 2.5.1.17). Catalysed by cob(I)alamin adenosyltransferase: F0344_09890; cob(I)alamin adenosyltransferase: cobO.
1-(5'-Phosphoribosyl)-5-amino-4-imidazolecarboxamide <=> 5-Amino-4-imidazolecarboxyamide. 1-(5'-Phosphoribosyl)-5-amino-4-imidazolecarboxamide + Diphosphate <=> 5-Amino-4-imidazolecarboxyamide + 5-Phospho-alpha-D-ribose 1-diphosphate (R04378, EC 2.4.2.7). Catalysed by adenine phosphoribosyltransferase: F0344_31010.
Hypoxanthine <=> Adenine. Adenine + H2O <=> Hypoxanthine + Ammonia (R01244, EC 3.5.4.2). Catalysed by adenine deaminase: F0344_25275.
Hypoxanthine <=> Deoxyinosine. Deoxyinosine + Orthophosphate <=> Hypoxanthine + 2-Deoxy-D-ribose 1-phosphate (R02748, EC 2.4.2.1). Catalysed by purine-nucleoside phosphorylase: F0344_12845.
IMP <=> Hypoxanthine. IMP + Diphosphate <=> Hypoxanthine + 5-Phospho-alpha-D-ribose 1-diphosphate (R01132, EC 2.4.2.8). Catalysed by hypoxanthine phosphoribosyltransferase: hpt.
IMP <=> GMP. IMP + Ammonia + NADP+ <=> GMP + NADPH + H+ (R01134, EC 1.7.1.7). Catalysed by GMP reductase: F0344_31240.
Dimethylallyl diphosphate <=> tRNA containing 6-isopentenyladenosine. Dimethylallyl diphosphate + tRNA adenine <=> Diphosphate + tRNA containing 6-isopentenyladenosine (R01122, EC 2.5.1.75). Catalysed by tRNA dimethylallyltransferase: miaA (F0344_08050).
3-Methyl-2-oxobutanoic acid <=> L-Valine. L-Valine + Pyruvate <=> 3-Methyl-2-oxobutanoic acid + L-Alanine (R01215, EC 2.6.1.66). Catalysed by alanine-synthesizing transaminase: F0344_12240, F0344_28565.
3-Methyl-2-oxobutanoic acid <=> L-Valine. L-Valine + H2O + NAD+ <=> 3-Methyl-2-oxobutanoic acid + Ammonia + NADH + H+ (R01434, EC 1.4.1.23). Catalysed by valine dehydrogenase (NAD+): F0344_16335.
3-Methyl-2-oxobutanoic acid <=> [Dihydrolipoyllysine-residue (2-methylpropanoyl)transferase] S-(2-methylpropanoyl)dihydrolipoyllysine. 3-Methyl-2-oxobutanoic acid + Enzyme N6-(lipoyl)lysine <=> [Dihydrolipoyllysine-residue (2-methylpropanoyl)transferase] S-(2-methylpropanoyl)dihydrolipoyllysine + CO2 (R01701, EC 1.2.4.4). Catalysed by 2-oxoisovalerate dehydrogenase E1 component subunit alpha: pdhA; 2-oxoisovalerate dehydrogenase E1 component subunit beta: F0344_18140, F0344_18225.
2-Oxobutanoate <=> Propanoyl-CoA. 2-Oxobutanoate + CoA <=> Propanoyl-CoA + Formate (R06987, EC 2.3.1.54). Catalysed by formate C-acetyltransferase: pflB.
2-Oxobutanoate <=> 2-(alpha-Hydroxypropyl)thiamine diphosphate. 2-Oxobutanoate + Thiamin diphosphate <=> 2-(alpha-Hydroxypropyl)thiamine diphosphate + CO2 (R10996, EC 1.2.4.4). Catalysed by 2-oxoisovalerate dehydrogenase E1 component subunit alpha: pdhA; 2-oxoisovalerate dehydrogenase E1 component subunit beta: F0344_18140, F0344_18225.
2-(alpha-Hydroxypropyl)thiamine diphosphate <=> Enzyme N6-(S-propyldihydrolipoyl)lysine. 2-(alpha-Hydroxypropyl)thiamine diphosphate + Enzyme N6-(lipoyl)lysine <=> Enzyme N6-(S-propyldihydrolipoyl)lysine + Thiamin diphosphate (R10997, EC 1.2.4.4). Catalysed by 2-oxoisovalerate dehydrogenase E1 component subunit alpha: pdhA; 2-oxoisovalerate dehydrogenase E1 component subunit beta: F0344_18140, F0344_18225.
(S)-3-Methyl-2-oxopentanoic acid <=> [Dihydrolipoyllysine-residue (2-methylpropanoyl)transferase] S-(2-methylbutanoyl)dihydrolipoyllysine. (S)-3-Methyl-2-oxopentanoic acid + Enzyme N6-(lipoyl)lysine <=> [Dihydrolipoyllysine-residue (2-methylpropanoyl)transferase] S-(2-methylbutanoyl)dihydrolipoyllysine + CO2 (R04225, EC 1.2.4.4). Catalysed by 2-oxoisovalerate dehydrogenase E1 component subunit alpha: pdhA; 2-oxoisovalerate dehydrogenase E1 component subunit beta: F0344_18140, F0344_18225.
(S)-2-Methylbutanoyl-CoA <=> [Dihydrolipoyllysine-residue (2-methylpropanoyl)transferase] S-(2-methylbutanoyl)dihydrolipoyllysine. (S)-2-Methylbutanoyl-CoA + Enzyme N6-(dihydrolipoyl)lysine <=> CoA + [Dihydrolipoyllysine-residue (2-methylpropanoyl)transferase] S-(2-methylbutanoyl)dihydrolipoyllysine (R03174, EC 2.3.1.168). Catalysed by 2-oxoisovalerate dehydrogenase E2 component (dihydrolipoyl transacylase): F0344_18145, F0344_18230.
alpha-D-Glucose <=> D-Fructose (R00878, EC 5.3.1.5). Catalysed by xylose isomerase: xylA (F0344_03180).
D-Fructose <=> D-Fructose 6-phosphate. ATP + D-Fructose <=> ADP + D-Fructose 6-phosphate (R00760, EC 2.7.1.4). Catalysed by fructokinase: F0344_33250.
D-Fructose 1-phosphate <=> Glycerone phosphate. D-Fructose 1-phosphate <=> Glycerone phosphate + D-Glyceraldehyde (R02568, EC 4.1.2.13). Catalysed by fructose-bisphosphate aldolase, class II: F0344_02385, fbaA.
D-Fructose 1-phosphate <=> D-Fructose 1,6-bisphosphate. ATP + D-Fructose 1-phosphate <=> ADP + D-Fructose 1,6-bisphosphate (R13203, EC 2.7.1.56). Catalysed by 1-phosphofructokinase: pfkB (F0344_33845).
D-Fructose <=> D-Fructose 1-phosphate. Protein N(pi)-phospho-L-histidine + D-Fructose <=> Protein histidine + D-Fructose 1-phosphate (R03232, EC 2.7.1.202). Catalysed by fructose PTS system EIIBC or EIIC component: F0344_33840.
alpha-D-Glucose <=> beta-D-Glucose (R01602, EC 5.1.3.3). Catalysed by aldose 1-epimerase: F0344_18915, F0344_26225.
beta-D-Glucose <=> beta-D-Glucose 6-phosphate. ATP + beta-D-Glucose <=> ADP + beta-D-Glucose 6-phosphate (R01600, EC 2.7.1.2). Catalysed by glucokinase: F0344_04290, F0344_15375, F0344_27735, F0344_32660.
beta-D-Glucose <=> beta-D-Glucose 6-phosphate. Polyphosphate + beta-D-Glucose <=> Polyphosphate + beta-D-Glucose 6-phosphate (R02187, EC 2.7.1.63). Catalysed by polyphosphate glucokinase: F0344_11760.
alpha-D-Glucose 6-phosphate <=> alpha-D-Glucose. Protein N(pi)-phospho-L-histidine + D-Glucose <=> Protein histidine + alpha-D-Glucose 6-phosphate (R02738, EC 2.7.1.199). Catalysed by sugar PTS system EIIA component: F0344_31515.
CTP <=> CMP. CTP + H2O <=> CMP + Diphosphate (R00515, EC 3.6.1.-). Catalysed by nucleoside triphosphate pyrophosphatase: F0344_12810.
CMP <=> Cytidine. CMP + H2O <=> Cytidine + Orthophosphate (R00511, EC 3.1.3.5). Catalysed by 5'-nucleotidase: F0344_15935; 5'-nucleotidase: F0344_23185.
Cytidine <=> Uridine. Cytidine + H2O <=> Uridine + Ammonia (R01878, EC 3.5.4.5). Catalysed by cytidine deaminase: F0344_12975.
Uracil <=> Cytosine. Cytosine + H2O <=> Uracil + Ammonia (R00974, EC 3.5.4.1). Catalysed by cytosine/creatinine deaminase: F0344_14110.
Uracil <=> Pseudouridine 5'-phosphate. Uracil + D-Ribose 5-phosphate <=> Pseudouridine 5'-phosphate + H2O (R01055, EC 4.2.1.70). Catalysed by pseudouridylate synthase: F0344_28590.
CDP <=> CMP. ATP + CMP <=> ADP + CDP (R00512, EC 2.7.4.25). Catalysed by CMP/dCMP kinase: F0344_29600.
dCTP <=> dUTP. dCTP + H2O <=> dUTP + Ammonia (R02325, EC 3.5.4.13). Catalysed by dCTP deaminase: F0344_18815.
dUDP <=> dUMP. ATP + dUMP <=> ADP + dUDP (R02098, EC 2.7.4.9). Catalysed by dTMP kinase: tmk.
dUMP <=> dCMP. dCMP + H2O <=> dUMP + Ammonia (R01663, EC 3.5.4.12). Catalysed by dCMP deaminase: F0344_12565.
D-Proline <=> 1-Pyrroline-2-carboxylate. D-Proline + Oxygen <=> 1-Pyrroline-2-carboxylate + Hydrogen peroxide (R02894, EC 1.4.3.3). Catalysed by D-amino-acid oxidase: F0344_02810.
L-Serine <=> Dehydroalanine. L-Serine <=> Dehydroalanine + H2O (R00590, EC 4.3.1.17). Catalysed by L-serine dehydratase: F0344_09460.
L-Serine <=> L-Cysteine. L-Serine + Hydrogen sulfide <=> L-Cysteine + H2O (R00891, EC 4.2.1.22). Catalysed by cystathionine beta-synthase: F0344_21965.
L-Serine <=> 5,10-Methylenetetrahydromethanopterin. L-Serine + 5,6,7,8-Tetrahydromethanopterin <=> 5,10-Methylenetetrahydromethanopterin + Glycine + H2O (R09099, EC 2.1.2.1). Catalysed by glycine hydroxymethyltransferase: F0344_09455, F0344_09970.
D-Glycerate <=> 2-Hydroxy-3-oxopropanoate. D-Glycerate + NAD+ <=> 2-Hydroxy-3-oxopropanoate + NADH + H+ (R01745, EC 1.1.1.60). Catalysed by 2-hydroxy-3-oxopropionate reductase: F0344_04480.
D-Glycerate <=> 2-Hydroxy-3-oxopropanoate. D-Glycerate + NADP+ <=> 2-Hydroxy-3-oxopropanoate + NADPH + H+ (R01747, EC 1.1.1.60). Catalysed by 2-hydroxy-3-oxopropionate reductase: F0344_04480.

Name of this pathway: Metabolic pathways - Streptomyces finlayi
KEGG pathway sfiy01100
